Cardiolipin Biosynthesis CL(12:0/14:1(9Z)/14:1(9Z)/28:0) (SMP0005810, PW006608)

Organism: Saccharomyces cerevisiae
Category: Metabolic

Description:
The biosynthesis of cardiolipin (CL) begins in the endoplasmic reticulum. Glycerone phosphate interacts with an NADPH resulting in the release of NADP and glycerol 3-phosphate. Glycerol 3-phosphate reacts with glycerol-3-phosphate O-acyltransferase resulting in the release of 1-acyl-sn-glycerol 3-phosphate (lysophosphatidic acid or LysoPA). The resulting compound reacts with an acyl-CoA via lysophosphatidate acyltransferase, resulting in the release of a phosphatidic acid (PA or 1,2-diacyl-sn-glycerol 3-phosphate). Phosphatidic acid is transported to the mitochondrial outer membrane. Once in, it gets transported into the mitochondrial inner membrane. The phosphatidic acid reacts with cytidine triphosphate through a phosphatidate cytidyltransferase resulting in the release of a CDP-diacylglycerol (CDP-DG). The resulting compound reacts with a glycerol 3-phosphate through a CDP-diacylglycerol-glycerol-3-phosphate 3-phosphatidyltransferase resulting in the release of cytidine monophosphate and phosphatidylglycerophosphate (PGP). PGP reacts with phosphatidylglycerophosphatase GEP4 resulting in the release of phosphatidylglycerol (PG). PG reacts with a CDP-DG through a cardiolipin synthase resulting in the release of CL and cytidine monophosphate. Cardiolipin remodelling begins with the removal of an acyl chain to form 1-monolysocardiolipin (1-MLCL) via the lipase Cld1p. This is followed by the enzyme Taz1p transferring an acyl chain from a phospholipid (e.g. phosphatidylcholine) to reform cardiolipin.

Reactions:
1. Hydrogen Ion + Glycerone phosphate + NADPH => NADP + Glycerol 3-phosphate
2. (2E)-Hexadecenoyl-CoA + Glycerol 3-phosphate => Coenzyme A + 1-palmitoylglycerol 3-phosphate; catalysed by Glycerol-3-phosphate O-acyltransferase (GPT2, SCT1)
3. Palmityl-CoA + 1-palmitoylglycerol 3-phosphate => Coenzyme A + PA(12:0/14:1(9Z)); catalysed by oleoyl-CoA: lysophosphatidate acyltransferase (LOA1, ALE1, TGL4, SLC1, TGL5)
4. Transport: PA(12:0/14:1(9Z)) [Mitochondrial Outer Membrane] => PA(12:0/14:1(9Z)) [Inner Membrane]; transporter: Ups1/Mdm35p heterodimer (UPS1, MDM35)
5. Transport: PA(12:0/14:1(9Z)) [Endoplasmic Reticulum] => PA(12:0/14:1(9Z)) [Mitochondrial Outer Membrane]; transporter: ERMES COMPLEX (MMM1, MDM12, MDM10, MDM34)
6. PA(12:0/14:1(9Z)) + Cytidine triphosphate + Hydrogen Ion => CDP-DG(12:0/14:1(9Z)) + Pyrophosphate; catalysed by Phosphatidate cytidylyltransferase (CDS1, TAM41); EC 2.7.7.41
7. CDP-DG(12:0/14:1(9Z)) + Glycerol 3-phosphate => Cytidine monophosphate + PGP(16:0/16:0) + Hydrogen Ion; catalysed by CDP-diacylglycerol--glycerol-3-phosphate 3-phosphatidyltransferase (PGS1); EC 2.7.8.5
8. Water + PGP(16:0/16:0) => PG(16:0/16:0) + Phosphate; catalysed by Phosphatidylglycerophosphatase GEP4, mitochondrial (GEP4); EC 3.1.3.27
9. PG(16:0/16:0) + CDP-DG(14:1(9Z)/28:0) => Cytidine monophosphate + CL(12:0/14:1(9Z)/14:1(9Z)/28:0) + Hydrogen Ion; catalysed by Cardiolipin synthase (CMP-forming) (CRD1); EC 2.7.8.41
10. CL(12:0/14:1(9Z)/14:1(9Z)/28:0) => CL(12:0/14:1(9Z)/14:1(9Z)/28:0) (the change is not specified)
11. CL(12:0/14:1(9Z)/14:1(9Z)/28:0) => 1-MLCL(0:0/12:0/14:1(9Z)/14:1(9Z)); catalysed by lipase Cldp1 (CENPK1137D_3078)
12. 1-MLCL(0:0/12:0/14:1(9Z)/14:1(9Z)) => 2-MLCL(12:0/14:1(9Z)/14:1(9Z)/0:0)
13. 2-MLCL(12:0/14:1(9Z)/14:1(9Z)/0:0) => 2-MLCL(12:0/14:1(9Z)/14:1(9Z)/0:0) (the change is not specified)
14. 2-MLCL(12:0/14:1(9Z)/14:1(9Z)/0:0) => CL(12:0/14:1(9Z)/14:1(9Z)/28:0); catalysed by transacylase Taz1p (CENPK1137D_1833)

Proteins:
Glycerol-3-phosphate O-acyltransferase 2 (GPT2, P36148); Glycerol-3-phosphate O-acyltransferase 1 (SCT1, P32784); acyl-CoA:lyso-phospholipid acyltransferase (ALE1, Q08548); Probable 1-acyl-sn-glycerol-3-phosphate acyltransferase (SLC1, P33333); Lipase 4 (TGL4, P36165); Lysophosphatidic acid:oleoyl-CoA acyltransferase 1 (LOA1, Q06508); Lipase 5 (TGL5, Q12043); CDP-diacylglycerol--glycerol-3-phosphate 3-phosphatidyltransferase (PGS1, P25578); Phosphatidate cytidylyltransferase, mitochondrial (TAM41, P53230); Phosphatidylglycerophosphatase GEP4, mitochondrial (GEP4, P38812); Protein UPS1, mitochondrial (UPS1, Q05776); Mitochondrial distribution and morphology protein 34 (MDM34, P53083); Phosphatidate cytidylyltransferase (CDS1, P38221); Mitochondrial distribution and morphology protein 35 (MDM35, O60200); Maintenance of mitochondrial morphology protein 1 (MMM1, P41800); Mitochondrial distribution and morphology protein 10 (MDM10, P18409); Mitochondrial distribution and morphology protein 12 (MDM12, Q92328); Cardiolipin synthase (CMP-forming) (CRD1, Q07560); lipase Cldp1 (CENPK1137D_3078, N1P9W4); transacylase Taz1p (CENPK1137D_1833, N1NWI7)

Metabolites:
(2E)-Hexadecenoyl-CoA; 1-MLCL(0:0/12:0/14:1(9Z)/14:1(9Z)); 1-palmitoylglycerol 3-phosphate; 2-MLCL(12:0/14:1(9Z)/14:1(9Z)/0:0); CDP-DG(12:0/14:1(9Z)); CDP-DG(14:1(9Z)/28:0); CL(12:0/14:1(9Z)/14:1(9Z)/28:0); Coenzyme A; Cytidine monophosphate; Cytidine triphosphate; Glycerol 3-phosphate; Glycerone phosphate; Hydrogen Ion; NADP; NADPH; PA(12:0/14:1(9Z)); PG(16:0/16:0); PGP(16:0/16:0); Palmityl-CoA; Phosphate; Pyrophosphate; Water